# Microbial metabolism in diverse environments - Roseomonas gilardii (part 2 of 2)
KEGG pathway rgi01120
Organism: Roseomonas gilardii (Prokaryotes > Bacteria > Alphaproteobacteria > Roseomonas)
The steps and any description are KEGG's general ones. This genome's genes are matched to them by orthology.

## Further reactions
- 2-Phospho-D-glycerate <=> 3-Phospho-D-glycerate (R01518, EC 5.4.2.11, 5.4.2.12). Catalysed by 2,3-bisphosphoglycerate-independent phosphoglycerate mutase: RGI145_02640; 2,3-bisphosphoglycerate-dependent phosphoglycerate mutase: RGI145_03505.
- alpha-D-Glucose 6-phosphate <=> beta-D-Fructose 6-phosphate (R02740, EC 5.3.1.9). Catalysed by glucose-6-phosphate isomerase: RGI145_16010.
- Toluate <=> cis-1,2-Dihydroxy-4-methylcyclohexa-3,5-diene-1-carboxylate. Toluate + Oxygen + NADPH + H+ <=> cis-1,2-Dihydroxy-4-methylcyclohexa-3,5-diene-1-carboxylate + NADP+ (R05291, EC 1.14.12.-). Catalysed by benzoate/toluate 1,2-dioxygenase subunit alpha: RGI145_20880; benzoate/toluate 1,2-dioxygenase subunit beta: RGI145_20875; benzoate/toluate 1,2-dioxygenase reductase component: RGI145_20870.
- cis-1,2-Dihydroxy-4-methylcyclohexa-3,5-diene-1-carboxylate <=> 4-Methylcatechol. cis-1,2-Dihydroxy-4-methylcyclohexa-3,5-diene-1-carboxylate + NADP+ <=> 4-Methylcatechol + CO2 + NADPH + H+ (R05293, EC 1.3.1.67). Catalysed by dihydroxycyclohexadiene carboxylate dehydrogenase: benD.
- Homogentisate <=> 4-Maleylacetoacetate. Homogentisate + Oxygen <=> 4-Maleylacetoacetate (R02519, EC 1.13.11.5). Catalysed by homogentisate 1,2-dioxygenase: RGI145_15215.
- 4-Maleylacetoacetate <=> 4-Fumarylacetoacetate (R03181, EC 5.2.1.2). Catalysed by maleylacetoacetate isomerase: RGI145_15205.
- 3-Fumarylpyruvate <=> Fumarate + Pyruvate. 3-Fumarylpyruvate + H2O <=> Fumarate + Pyruvate (R01085, EC 3.7.1.20). Catalysed by fumarylpyruvate hydrolase: RGI145_01920.
- Phenol <=> Catechol. Phenol + Oxygen + NADPH + H+ <=> Catechol + NADP+ + H2O (R00815, EC 1.14.13.7). Catalysed by phenol 2-monooxygenase (NADPH): RGI145_21255.
- 3,4-Dihydroxybenzoate <=> 3-Carboxy-cis,cis-muconate. 3,4-Dihydroxybenzoate + Oxygen <=> 3-Carboxy-cis,cis-muconate (R01631, EC 1.13.11.3). Catalysed by protocatechuate 3,4-dioxygenase, alpha subunit: RGI145_15440; protocatechuate 3,4-dioxygenase, beta subunit: RGI145_15445.
- Formate <=> CO2. Formate + NAD+ <=> H+ + CO2 + NADH (R00519, EC 1.17.1.9). Catalysed by formate dehydrogenase major subunit: RGI145_21205, RGI145_21210; formate dehydrogenase iron-sulfur subunit: RGI145_21215; formate dehydrogenase subunit gamma: RGI145_21220.
- 4-Hydroxybenzoate <=> 3,4-Dihydroxybenzoate. 4-Hydroxybenzoate + Oxygen + NADPH + H+ <=> 3,4-Dihydroxybenzoate + NADP+ + H2O (R01298, EC 1.14.13.2). Catalysed by p-hydroxybenzoate 3-monooxygenase: RGI145_19340.
- Benzoate <=> (1R,6S)-1,6-Dihydroxycyclohexa-2,4-diene-1-carboxylate. Benzoate + NADPH + H+ + Oxygen <=> (1R,6S)-1,6-Dihydroxycyclohexa-2,4-diene-1-carboxylate + NADP+ (R05622, EC 1.14.12.10). Catalysed by benzoate/toluate 1,2-dioxygenase subunit alpha: RGI145_20880; benzoate/toluate 1,2-dioxygenase subunit beta: RGI145_20875; benzoate/toluate 1,2-dioxygenase reductase component: RGI145_20870.
- Formaldehyde <=> Formate. Formaldehyde + NAD+ + H2O <=> Formate + NADH + H+ (R00604, EC 1.2.1.46). Catalysed by glutathione-independent formaldehyde dehydrogenase: RGI145_23290.
- S-(Hydroxymethyl)glutathione <=> S-Formylglutathione. S-(Hydroxymethyl)glutathione + NAD+ <=> S-Formylglutathione + NADH + H+ (R06983, EC 1.1.1.284). Catalysed by S-(hydroxymethyl)glutathione dehydrogenase / alcohol dehydrogenase: RGI145_06625, RGI145_23265.
- S-Formylglutathione <=> Formate. S-Formylglutathione + H2O <=> Formate + Glutathione (R00527, EC 3.1.2.12). Catalysed by S-formylglutathione hydrolase: RGI145_06620.
- 3-Cresol <=> 2,3-Dihydroxytoluene. 3-Cresol + Oxygen + NADPH + H+ <=> 2,3-Dihydroxytoluene + NADP+ + H2O (R03566, EC 1.14.13.7). Catalysed by phenol 2-monooxygenase (NADPH): RGI145_21255.
- D-Gluconic acid <=> 2-Keto-D-gluconic acid. D-Gluconic acid + FAD <=> 2-Keto-D-gluconic acid + FADH2 (R01741, EC 1.1.99.3). Catalysed by gluconate 2-dehydrogenase alpha chain: RGI145_05485, RGI145_21875; gluconate 2-dehydrogenase gamma chain: RGI145_05480, RGI145_21880.
- 2-Dehydro-3-deoxy-D-gluconate <=> (4S)-4,6-Dihydroxy-2,5-dioxohexanoate. 2-Dehydro-3-deoxy-D-gluconate + NAD+ <=> (4S)-4,6-Dihydroxy-2,5-dioxohexanoate + NADH + H+ (R01542, EC 1.1.1.127). Catalysed by 2-dehydro-3-deoxy-D-gluconate 5-dehydrogenase: RGI145_13595.
- L-Aspartate 4-semialdehyde <=> (2S,4S)-4-Hydroxy-2,3,4,5-tetrahydrodipicolinate. L-Aspartate 4-semialdehyde + Pyruvate <=> (2S,4S)-4-Hydroxy-2,3,4,5-tetrahydrodipicolinate + H2O (R10147, EC 4.3.3.7). Catalysed by 4-hydroxy-tetrahydrodipicolinate synthase: RGI145_06050, RGI145_08920, RGI145_09085, RGI145_16550, RGI145_20020, RGI145_20175, RGI145_20585, RGI145_20590, RGI145_20610, RGI145_21825, RGI145_22115.
- Pimeloyl-CoA <=> 6-Carboxyhex-2-enoyl-CoA. Pimeloyl-CoA + NAD+ <=> 6-Carboxyhex-2-enoyl-CoA + NADH + H+ (R05311, EC 1.3.1.62). Catalysed by pimeloyl-CoA dehydrogenase large subunit: RGI145_00220; pimeloyl-CoA dehydrogenase small subunit: RGI145_00215.
- 3-Hydroxypimeloyl-CoA <=> 3-Oxopimeloyl-CoA. 3-Hydroxypimeloyl-CoA + NAD+ <=> 3-Oxopimeloyl-CoA + NADH + H+ (R05305, EC 1.1.1.35). Catalysed by 3-hydroxyacyl-CoA dehydrogenase: RGI145_00235, RGI145_00955.
- 3-Oxopimeloyl-CoA <=> Glutaryl-CoA. 3-Oxopimeloyl-CoA + CoA <=> Glutaryl-CoA + Acetyl-CoA (R05586, EC 2.3.1.16). Catalysed by acetyl-CoA acyltransferase: RGI145_00225, RGI145_00960.
- Xanthine <=> Urate. Xanthine + NAD+ + H2O <=> Urate + NADH + H+ (R02103, EC 1.17.1.4). Catalysed by xanthine dehydrogenase YagR molybdenum-binding subunit: RGI145_02055, RGI145_18325, RGI145_20515; xanthine dehydrogenase YagS FAD-binding subunit: RGI145_02060, RGI145_18330, RGI145_20520; xanthine dehydrogenase small subunit: RGI145_02195; xanthine dehydrogenase large subunit: RGI145_02190; xanthine dehydrogenase YagT iron-sulfur-binding subunit: RGI145_02065, RGI145_18335, RGI145_20525.
- 5-Hydroxyisourate <=> 5-Hydroxy-2-oxo-4-ureido-2,5-dihydro-1H-imidazole-5-carboxylate. 5-Hydroxyisourate + H2O <=> 5-Hydroxy-2-oxo-4-ureido-2,5-dihydro-1H-imidazole-5-carboxylate (R06601, EC 3.5.2.17). Catalysed by 5-hydroxyisourate hydrolase: RGI145_12985.
- (S)-Allantoin <=> Allantoate. (S)-Allantoin + H2O <=> Allantoate (R02425, EC 3.5.2.5). Catalysed by allantoinase: RGI145_06185; allantoinase: RGI145_11070, RGI145_20545.
- Urea <=> HCO3- + Ammonia. Urea + 2 H2O <=> HCO3- + 2 Ammonia (R13420, EC 3.5.1.5). Catalysed by urease subunit alpha: RGI145_16115; urease subunit beta: RGI145_16120; urease subunit gamma: RGI145_16125.
- Ammonia <=> L-Glutamine. ATP + L-Glutamate + Ammonia <=> ADP + Orthophosphate + L-Glutamine (R00253, EC 6.3.1.2). Catalysed by glutamine synthetase: RGI145_06755.
- Allantoate <=> (S)-Ureidoglycine. Allantoate + H2O <=> (S)-Ureidoglycine + Ammonia + CO2 (R02423, EC 3.5.3.9). Catalysed by allantoate deiminase: RGI145_19955.
- (S)-Ureidoglycine <=> (S)-Ureidoglycolate. (S)-Ureidoglycine + H2O <=> (S)-Ureidoglycolate + Ammonia (R05554, EC 3.5.3.26). Catalysed by (S)-ureidoglycine aminohydrolase: RGI145_19635.
- (S)-Allantoin <=> (R)(-)-Allantoin (R03925, EC 5.1.99.3). Catalysed by allantoin racemase: RGI145_13015, RGI145_18130.
- Urate <=> 5-Hydroxyisourate. Urate + NADH + H+ + Oxygen <=> 5-Hydroxyisourate + NAD+ + H2O (R09514, EC 1.14.13.113). Catalysed by FAD-dependent urate hydroxylase: RGI145_00730, RGI145_12990, RGI145_16835.
- Acrylic acid <=> Acrylamide. Acrylic acid + Ammonia <=> Acrylamide + H2O (R05551, EC 3.5.1.4). Catalysed by amidase: RGI145_05845, RGI145_05860, RGI145_18365.
- Acrylamide <=> Acrylonitrile. Acrylamide <=> Acrylonitrile + H2O (R05379, EC 4.2.1.84). Catalysed by nitrile hydratase subunit alpha: RGI145_12625; nitrile hydratase subunit beta: RGI145_12630, RGI145_12635.
- 3'-Phosphoadenylyl sulfate <=> Adenylyl sulfate. 3'-Phosphoadenylyl sulfate + H2O <=> Adenylyl sulfate + Orthophosphate (R00508, EC 3.1.3.7). Catalysed by 3'(2'), 5'-bisphosphate nucleotidase: RGI145_04540.
- O-Succinyl-L-homoserine + Hydrogen sulfide <=> L-Homocysteine + Succinate (R01288, EC 2.5.1.-). Catalysed by O-succinylhomoserine sulfhydrylase: RGI145_04785.
- 3-Oxoadipate <=> 3-Oxoadipyl-CoA. Succinyl-CoA + 3-Oxoadipate <=> Succinate + 3-Oxoadipyl-CoA (R02990, EC 2.8.3.6). Catalysed by 3-oxoadipate CoA-transferase, alpha subunit: RGI145_19270; 3-oxoadipate CoA-transferase, beta subunit: RGI145_19265.
- Thiosulfate <=> Sulfite. Thiosulfate + Cyanide ion <=> Sulfite + Thiocyanate (R01931, EC 2.8.1.1). Catalysed by thiosulfate/3-mercaptopyruvate sulfurtransferase: sseA (RGI145_10550).
- Parapyruvate <=> Pyruvate. Parapyruvate <=> 2 Pyruvate (R00008, EC 4.1.3.17). Catalysed by 4-hydroxy-4-methyl-2-oxoglutarate aldolase: RGI145_13495, RGI145_21165.
- D-Glucose 1-phosphate <=> UDP-glucose. UTP + D-Glucose 1-phosphate <=> Diphosphate + UDP-glucose (R00289, EC 2.7.7.9). Catalysed by UTP--glucose-1-phosphate uridylyltransferase: RGI145_05540.
- UDP-glucose <=> UDP-glucuronate. UDP-glucose + H2O + 2 NAD+ <=> UDP-glucuronate + 2 NADH + 2 H+ (R00286, EC 1.1.1.22). Catalysed by UDPglucose 6-dehydrogenase: RGI145_05535.
- 4-Carboxy-4-hydroxy-2-oxoadipate <=> Pyruvate + Oxaloacetate. 4-Carboxy-4-hydroxy-2-oxoadipate <=> Oxaloacetate + Pyruvate (R00350, EC 4.1.3.17). Catalysed by 4-hydroxy-4-methyl-2-oxoglutarate aldolase: RGI145_13495, RGI145_21165.
- O-Phospho-L-serine <=> L-Serine. O-Phospho-L-serine + H2O <=> L-Serine + Orthophosphate (R00582, EC 3.1.3.3). Catalysed by phosphoserine phosphatase: RGI145_05395.
- (R)-Lactate <=> Pyruvate. (R)-Lactate + NAD+ <=> Pyruvate + NADH + H+ (R00704, EC 1.1.1.28). Catalysed by D-lactate dehydrogenase: RGI145_01155.
- Ethanol <=> Acetaldehyde. Ethanol + NADP+ <=> Acetaldehyde + NADPH + H+ (R00746, EC 1.1.1.2). Catalysed by alcohol dehydrogenase (NADP+): RGI145_02765.
- Ethanol <=> Acetaldehyde. Ethanol + NAD+ <=> Acetaldehyde + NADH + H+ (R00754, EC 1.1.1.1). Catalysed by S-(hydroxymethyl)glutathione dehydrogenase / alcohol dehydrogenase: RGI145_06625, RGI145_23265; alcohol dehydrogenase, propanol-preferring: RGI145_19010.
- D-Fructose 1-phosphate <=> Glycerone phosphate. D-Fructose 1-phosphate <=> Glycerone phosphate + D-Glyceraldehyde (R02568, EC 4.1.2.13). Catalysed by fructose-bisphosphate aldolase, class II: RGI145_16575; fructose-bisphosphate aldolase, class I: RGI145_10825.
- alpha-D-Glucose <=> beta-D-Glucose (R01602, EC 5.1.3.3). Catalysed by aldose 1-epimerase: RGI145_19380.
- beta-D-Glucose <=> D-Glucono-1,5-lactone. beta-D-Glucose + NAD+ <=> D-Glucono-1,5-lactone + NADH + H+ (R01520, EC 1.1.1.47). Catalysed by glucose 1-dehydrogenase: RGI145_14275.
- D-Glucono-1,5-lactone <=> D-Gluconic acid. D-Glucono-1,5-lactone + H2O <=> D-Gluconic acid (R01519, EC 3.1.1.17). Catalysed by gluconolactonase: RGI145_02370, RGI145_06035.
- beta-D-Glucose <=> D-Glucono-1,5-lactone. beta-D-Glucose + NADP+ <=> D-Glucono-1,5-lactone + NADPH + H+ (R01521, EC 1.1.1.47). Catalysed by glucose 1-dehydrogenase: RGI145_14275.
- beta-D-Glucose <=> beta-D-Glucose 6-phosphate. ATP + beta-D-Glucose <=> ADP + beta-D-Glucose 6-phosphate (R01600, EC 2.7.1.2). Catalysed by glucokinase: RGI145_15005.
- alpha-D-Glucose <=> alpha-D-Glucose 6-phosphate. ATP + alpha-D-Glucose <=> ADP + alpha-D-Glucose 6-phosphate (R01786, EC 2.7.1.2). Catalysed by glucokinase: RGI145_15005.
- myo-Inositol <=> 2,4,6/3,5-Pentahydroxycyclohexanone. myo-Inositol + NAD+ <=> 2,4,6/3,5-Pentahydroxycyclohexanone + NADH + H+ (R01183, EC 1.1.1.18). Catalysed by myo-inositol 2-dehydrogenase / D-chiro-inositol 1-dehydrogenase: RGI145_21965, RGI145_22215.
- 2,4,6/3,5-Pentahydroxycyclohexanone <=> 3D-3,5/4-Trihydroxycyclohexane-1,2-dione. 2,4,6/3,5-Pentahydroxycyclohexanone <=> 3D-3,5/4-Trihydroxycyclohexane-1,2-dione + H2O (R02782, EC 4.2.1.44). Catalysed by inosose dehydratase: RGI145_21985.
- 3D-3,5/4-Trihydroxycyclohexane-1,2-dione <=> 5-Deoxy-D-glucuronate. 3D-3,5/4-Trihydroxycyclohexane-1,2-dione + H2O <=> 5-Deoxy-D-glucuronate (R08603, EC 3.7.1.22). Catalysed by 3D-(3,5/4)-trihydroxycyclohexane-1,2-dione acylhydrolase (decyclizing): RGI145_21980.
- 5-Deoxy-D-glucuronate <=> 2-Deoxy-5-keto-D-gluconic acid (R08503, EC 5.3.1.30). Catalysed by 5-deoxy-glucuronate isomerase: RGI145_21990.
- 2-Deoxy-5-keto-D-gluconic acid <=> 2-Deoxy-5-keto-D-gluconic acid 6-phosphate. 2-Deoxy-5-keto-D-gluconic acid + ATP <=> 2-Deoxy-5-keto-D-gluconic acid 6-phosphate + ADP (R05661, EC 2.7.1.92). Catalysed by 5-dehydro-2-deoxygluconokinase: RGI145_21975.
- Benzoyl phosphate <=> Benzoate. Benzoyl phosphate + H2O <=> Benzoate + Orthophosphate (R01421, EC 3.6.1.7). Catalysed by acylphosphatase: RGI145_05620.
- Pyridoxamine <=> Pyridoxal. Pyridoxamine + H2O + Oxygen <=> Pyridoxal + Ammonia + Hydrogen peroxide (R01710, EC 1.4.3.5). Catalysed by pyridoxamine 5'-phosphate oxidase: RGI145_07315, RGI145_07770.
- Pyridoxine <=> Pyridoxal. Pyridoxine + Oxygen <=> Pyridoxal + Hydrogen peroxide (R01711, EC 1.4.3.5). Catalysed by pyridoxamine 5'-phosphate oxidase: RGI145_07315, RGI145_07770.
- L-Homoserine <=> O-Phospho-L-homoserine. ATP + L-Homoserine <=> ADP + O-Phospho-L-homoserine (R01771, EC 2.7.1.39). Catalysed by homoserine kinase type II: RGI145_14500.
- O-Phospho-L-homoserine <=> L-Threonine. O-Phospho-L-homoserine + H2O <=> L-Threonine + Orthophosphate (R01466, EC 4.2.3.1). Catalysed by threonine synthase: RGI145_02350, RGI145_11830.
- L-Threonine <=> Glycine. L-Threonine <=> Glycine + Acetaldehyde (R00751, EC 4.1.2.48). Catalysed by threonine aldolase: RGI145_08945.
- L-Homoserine <=> L-Aspartate 4-semialdehyde. L-Homoserine + NAD+ <=> L-Aspartate 4-semialdehyde + NADH + H+ (R01773, EC 1.1.1.3). Catalysed by homoserine dehydrogenase: RGI145_06965.
- L-Homoserine <=> L-Aspartate 4-semialdehyde. L-Homoserine + NADP+ <=> L-Aspartate 4-semialdehyde + NADPH + H+ (R01775, EC 1.1.1.3). Catalysed by homoserine dehydrogenase: RGI145_06965.
- L-Homoserine <=> O-Succinyl-L-homoserine. Succinyl-CoA + L-Homoserine <=> CoA + O-Succinyl-L-homoserine (R01777, EC 2.3.1.46). Catalysed by homoserine O-acetyltransferase/O-succinyltransferase: RGI145_01970, RGI145_09140, RGI145_13530, RGI145_18615.
- L-Rhamnose <=> L-Rhamnulose (R02437, EC 5.3.1.14). Catalysed by L-rhamnose isomerase / sugar isomerase: RGI145_15720.
- (S)-Lactate <=> Pyruvate. (S)-Lactate + NAD+ <=> Pyruvate + NADH + H+ (R00703, EC 1.1.1.27). Catalysed by L-lactate dehydrogenase: RGI145_15500.
- 2-Dehydro-3-deoxy-L-rhamnonate <=> 2,4-Diketo-3-deoxy-L-fuconate. 2-Dehydro-3-deoxy-L-rhamnonate + NAD+ <=> 2,4-Diketo-3-deoxy-L-fuconate + NADH + H+ (R11339, EC 1.1.1.401). Catalysed by 2-dehydro-3-deoxy-L-rhamnonate dehydrogenase (NAD+): RGI145_21810, RGI145_22280.
- 2,4-Diketo-3-deoxy-L-fuconate <=> (S)-Lactate. 2,4-Diketo-3-deoxy-L-fuconate + H2O <=> (S)-Lactate + Pyruvate (R10691, EC 3.7.1.26). Catalysed by 2,4-didehydro-3-deoxy-L-rhamnonate hydrolase: RGI145_16215.
- D-Mannonate <=> D-Fructuronate. D-Mannonate + NAD+ <=> D-Fructuronate + NADH + H+ (R02454, EC 1.1.1.57). Catalysed by fructuronate reductase: RGI145_05065.
- epsilon-Caprolactone <=> 6-Hydroxyhexanoic acid. epsilon-Caprolactone + H2O <=> 6-Hydroxyhexanoic acid (R03751, EC 3.1.1.17). Catalysed by gluconolactonase: RGI145_02370, RGI145_06035.
- N-Succinyl-LL-2,6-diaminoheptanedioate <=> LL-2,6-Diaminoheptanedioate. N-Succinyl-LL-2,6-diaminoheptanedioate + H2O <=> Succinate + LL-2,6-Diaminoheptanedioate (R02734, EC 3.5.1.18). Catalysed by succinyl-diaminopimelate desuccinylase: RGI145_07105, RGI145_19950.
- LL-2,6-Diaminoheptanedioate <=> meso-2,6-Diaminoheptanedioate (R02735, EC 5.1.1.7). Catalysed by diaminopimelate epimerase: RGI145_17980.
- meso-2,6-Diaminoheptanedioate <=> L-Lysine. meso-2,6-Diaminoheptanedioate <=> L-Lysine + CO2 (R00451, EC 4.1.1.20). Catalysed by diaminopimelate decarboxylase: RGI145_16460.
- Vanillate <=> 3,4-Dihydroxybenzoate. Vanillate + Oxygen + NADH + H+ <=> 3,4-Dihydroxybenzoate + NAD+ + H2O + Formaldehyde (R05274, EC 1.14.13.82). Catalysed by vanillate monooxygenase: RGI145_21085; vanillate monooxygenase ferredoxin subunit: RGI145_21075.
- D-Fructose <=> D-Fructose 1-phosphate. Protein N(pi)-phospho-L-histidine + D-Fructose <=> Protein histidine + D-Fructose 1-phosphate (R03232, EC 2.7.1.202). Catalysed by fructose PTS system EIIBC or EIIC component: RGI145_14555.
- 2-Carboxy-2,5-dihydro-5-oxofuran-2-acetate <=> 3-Carboxy-cis,cis-muconate (R03307, EC 5.5.1.2). Catalysed by 3-carboxy-cis,cis-muconate cycloisomerase: RGI145_19275, RGI145_23940.
- 2-Carboxy-2,5-dihydro-5-oxofuran-2-acetate <=> 2-Oxo-2,3-dihydrofuran-5-acetate. 2-Carboxy-2,5-dihydro-5-oxofuran-2-acetate <=> 2-Oxo-2,3-dihydrofuran-5-acetate + CO2 (R03470, EC 4.1.1.44). Catalysed by 4-carboxymuconolactone decarboxylase: RGI145_01605; 3-oxoadipate enol-lactonase / 4-carboxymuconolactone decarboxylase: RGI145_19280.
- D-Allose 6-phosphate <=> D-Allulose 6-phosphate (R09030, EC 5.3.1.6). Catalysed by ribose 5-phosphate isomerase B: RGI145_08810.
- 3-Hydroxy-3-(4-methylpent-3-en-1-yl)glutaryl-CoA <=> 7-Methyl-3-oxo-6-octenoyl-CoA. 3-Hydroxy-3-(4-methylpent-3-en-1-yl)glutaryl-CoA <=> 7-Methyl-3-oxo-6-octenoyl-CoA + Acetate (R08090, EC 4.1.3.4). Catalysed by hydroxymethylglutaryl-CoA lyase: RGI145_16350.
- 7-Methyl-3-oxo-6-octenoyl-CoA <=> 5-Methylhex-4-enoyl-CoA + Acetyl-CoA. 7-Methyl-3-oxo-6-octenoyl-CoA + CoA <=> 5-Methylhex-4-enoyl-CoA + Acetyl-CoA (R08091, EC 2.3.1.16). Catalysed by acetyl-CoA acyltransferase: RGI145_00225, RGI145_00960.
- (2E)-5-Methylhexa-2,4-dienoyl-CoA <=> 3-Hydroxy-5-methylhex-4-enoyl-CoA. (2E)-5-Methylhexa-2,4-dienoyl-CoA + H2O <=> 3-Hydroxy-5-methylhex-4-enoyl-CoA (R08093, EC 4.2.1.17). Catalysed by enoyl-CoA hydratase: RGI145_12055.
- 5-Methyl-3-oxo-4-hexenoyl-CoA <=> 3-Methylcrotonyl-CoA. 5-Methyl-3-oxo-4-hexenoyl-CoA + CoA <=> 3-Methylcrotonyl-CoA + Acetyl-CoA (R08095, EC 2.3.1.16). Catalysed by acetyl-CoA acyltransferase: RGI145_00225, RGI145_00960.
- 4-Hydroxyphenylglyoxylate <=> 4-Hydroxybenzaldehyde. 4-Hydroxyphenylglyoxylate <=> 4-Hydroxybenzaldehyde + CO2 (R02672, EC 4.1.1.7). Catalysed by benzoylformate decarboxylase: RGI145_18140.
- 2-Aminoethylphosphonate <=> Phosphonoacetaldehyde. 2-Aminoethylphosphonate + Pyruvate <=> Phosphonoacetaldehyde + L-Alanine (R04152, EC 2.6.1.37). Catalysed by 2-aminoethylphosphonate-pyruvate transaminase: RGI145_04325, RGI145_09775.
- O-Phospho-L-serine <=> 3-Phosphonooxypyruvate. O-Phospho-L-serine + 2-Oxoglutarate <=> 3-Phosphonooxypyruvate + L-Glutamate (R04173, EC 2.6.1.52). Catalysed by phosphoserine aminotransferase: RGI145_10665.
- 2,3,4,5-Tetrahydrodipicolinate <=> (2S,4S)-4-Hydroxy-2,3,4,5-tetrahydrodipicolinate. 2,3,4,5-Tetrahydrodipicolinate + NAD+ + H2O <=> (2S,4S)-4-Hydroxy-2,3,4,5-tetrahydrodipicolinate + NADH + H+ (R04198, EC 1.17.1.8). Catalysed by 4-hydroxy-tetrahydrodipicolinate reductase: RGI145_00380.
- 2,3,4,5-Tetrahydrodipicolinate <=> (2S,4S)-4-Hydroxy-2,3,4,5-tetrahydrodipicolinate. 2,3,4,5-Tetrahydrodipicolinate + NADP+ + H2O <=> (2S,4S)-4-Hydroxy-2,3,4,5-tetrahydrodipicolinate + NADPH + H+ (R04199, EC 1.17.1.8). Catalysed by 4-hydroxy-tetrahydrodipicolinate reductase: RGI145_00380.
- 3-Chloro-cis,cis-muconate <=> Protoanemonin. 3-Chloro-cis,cis-muconate <=> Protoanemonin + Hydrochloric acid + CO2 (R05390, EC 5.5.1.1). Catalysed by muconate cycloisomerase: RGI145_05910, RGI145_20855.
- Protoanemonin <=> cis-Acetylacrylate. Protoanemonin + H2O <=> cis-Acetylacrylate (R05510, EC 3.1.1.45). Catalysed by carboxymethylenebutenolidase: RGI145_02770, RGI145_03180, RGI145_04485, RGI145_10510.
- 2-Pyrone-4,6-dicarboxylate <=> (1E)-4-Oxobut-1-ene-1,2,4-tricarboxylate. 2-Pyrone-4,6-dicarboxylate + H2O <=> (1E)-4-Oxobut-1-ene-1,2,4-tricarboxylate (R04277, EC 3.1.1.57). Catalysed by 2-pyrone-4,6-dicarboxylate lactonase: RGI145_21145.
- 2,3,4,5-Tetrahydrodipicolinate <=> N-Succinyl-2-L-amino-6-oxoheptanedioate. Succinyl-CoA + 2,3,4,5-Tetrahydrodipicolinate + H2O <=> CoA + N-Succinyl-2-L-amino-6-oxoheptanedioate (R04365, EC 2.3.1.117). Catalysed by 2,3,4,5-tetrahydropyridine-2,6-dicarboxylate N-succinyltransferase: RGI145_07100.
- N-Succinyl-LL-2,6-diaminoheptanedioate <=> N-Succinyl-2-L-amino-6-oxoheptanedioate. N-Succinyl-LL-2,6-diaminoheptanedioate + 2-Oxoglutarate <=> N-Succinyl-2-L-amino-6-oxoheptanedioate + L-Glutamate (R04475, EC 2.6.1.17). Catalysed by acetylornithine/N-succinyldiaminopimelate aminotransferase: RGI145_04755; N-succinyldiaminopimelate aminotransferase: RGI145_06765.
- 4-Carboxy-4-hydroxy-2-oxoadipate <=> (1E,3E)-4-Hydroxybuta-1,3-diene-1,2,4-tricarboxylate. 4-Carboxy-4-hydroxy-2-oxoadipate <=> (1E)-4-Oxobut-1-ene-1,2,4-tricarboxylate + H2O (R04478, EC 4.2.1.83). Catalysed by 4-oxalmesaconate hydratase: RGI145_02075, RGI145_16730.
- cis-4-Carboxymethylenebut-2-en-4-olide <=> 2-Maleylacetate. cis-4-Carboxymethylenebut-2-en-4-olide + H2O <=> 2-Maleylacetate (R03893, EC 3.1.1.45). Catalysed by carboxymethylenebutenolidase: RGI145_02770, RGI145_03180, RGI145_04485, RGI145_10510.
- Chloroacetaldehyde <=> Chloroacetic acid. Chloroacetaldehyde + NAD+ + H2O <=> Chloroacetic acid + NADH + H+ (R05286, EC 1.2.1.3). Catalysed by aldehyde dehydrogenase (NAD+): RGI145_16255.
- Chloroacetic acid <=> Glycolate. Chloroacetic acid + H2O <=> Glycolate + Hydrochloric acid (R05287, EC 3.8.1.2, 3.8.1.3). Catalysed by 2-haloacid dehalogenase: RGI145_00340; haloacetate dehalogenase: RGI145_05355.
- 4-Methylmuconolactone <=> 3-Methyl-cis,cis-hexadienedioate (R05300, EC 5.5.1.1). Catalysed by muconate cycloisomerase: RGI145_05910, RGI145_20855.
- trans-3-Chloro-2-propene-1-ol <=> trans-3-Chloroallyl aldehyde. trans-3-Chloro-2-propene-1-ol + NAD+ <=> trans-3-Chloroallyl aldehyde + NADH + H+ (R05233, EC 1.1.1.1). Catalysed by S-(hydroxymethyl)glutathione dehydrogenase / alcohol dehydrogenase: RGI145_06625, RGI145_23265; alcohol dehydrogenase, propanol-preferring: RGI145_19010.
- trans-3-Chloroallyl aldehyde <=> trans-3-Chloroacrylic acid. trans-3-Chloroallyl aldehyde + H2O <=> trans-3-Chloroacrylic acid + 2 H+ (R05237, EC 1.2.1.3). Catalysed by aldehyde dehydrogenase (NAD+): RGI145_16255.
- cis-3-Chloro-2-propene-1-ol <=> cis-3-Chloroallyl aldehyde. cis-3-Chloro-2-propene-1-ol + NAD+ <=> cis-3-Chloroallyl aldehyde + NADH + H+ (R05234, EC 1.1.1.1). Catalysed by S-(hydroxymethyl)glutathione dehydrogenase / alcohol dehydrogenase: RGI145_06625, RGI145_23265; alcohol dehydrogenase, propanol-preferring: RGI145_19010.
- cis-3-Chloroallyl aldehyde <=> cis-3-Chloroacrylic acid. cis-3-Chloroallyl aldehyde + H2O <=> cis-3-Chloroacrylic acid + 2 H+ (R05238, EC 1.2.1.3). Catalysed by aldehyde dehydrogenase (NAD+): RGI145_16255.
- Benzoylacetyl-CoA <=> Benzoyl-CoA. Benzoylacetyl-CoA + CoA <=> Benzoyl-CoA + Acetyl-CoA (R05506, EC 2.3.1.16). Catalysed by acetyl-CoA acyltransferase: RGI145_00225, RGI145_00960.
- 3-(3-Hydroxyphenyl)propanoic acid <=> 3-(2,3-Dihydroxyphenyl)propanoate. 3-(3-Hydroxyphenyl)propanoic acid + Oxygen + NADH + H+ <=> 3-(2,3-Dihydroxyphenyl)propanoate + H2O + NAD+ (R06786, EC 1.14.13.127). Catalysed by 3-(3-hydroxy-phenyl)propionate hydroxylase: RGI145_15235, RGI145_22240.
- 4-Chlorocatechol <=> 3-Chloro-cis,cis-muconate. 4-Chlorocatechol + Oxygen <=> 3-Chloro-cis,cis-muconate (R04258, EC 1.13.11.1). Catalysed by catechol 1,2-dioxygenase: RGI145_20860.
- Lactoyl-CoA <=> (S)-Lactate. Lactoyl-CoA + Acetate <=> (S)-Lactate + Acetyl-CoA (R05508, EC 2.8.3.1). Catalysed by propionate CoA-transferase: RGI145_20565.
- cis-2-Chloro-4-carboxymethylenebut-2-en-1,4-olide <=> 2-Chloromaleylacetate. cis-2-Chloro-4-carboxymethylenebut-2-en-1,4-olide + H2O <=> 2-Chloromaleylacetate (R05511, EC 3.1.1.45). Catalysed by carboxymethylenebutenolidase: RGI145_02770, RGI145_03180, RGI145_04485, RGI145_10510.
- trans-4-Carboxymethylenebut-2-en-4-olide <=> 2-Maleylacetate. trans-4-Carboxymethylenebut-2-en-4-olide + H2O <=> 2-Maleylacetate (R06838, EC 3.1.1.45). Catalysed by carboxymethylenebutenolidase: RGI145_02770, RGI145_03180, RGI145_04485, RGI145_10510.
- D-Mannonate <=> 2-Dehydro-3-deoxy-D-gluconate. D-Mannonate <=> 2-Dehydro-3-deoxy-D-gluconate + H2O (R05606, EC 4.2.1.8). Catalysed by mannonate dehydratase: RGI145_05060, RGI145_15680.
- 2,5-Dichloro-carboxymethylenebut-2-en-4-olide <=> 2,5-Dichloro-4-oxohex-2-enedioate. 2,5-Dichloro-carboxymethylenebut-2-en-4-olide + H2O <=> 2,5-Dichloro-4-oxohex-2-enedioate (R06835, EC 3.1.1.45). Catalysed by carboxymethylenebutenolidase: RGI145_02770, RGI145_03180, RGI145_04485, RGI145_10510.
- 1-Hydroxymethylnaphthalene <=> 1-Naphthaldehyde. 1-Hydroxymethylnaphthalene + NAD+ <=> 1-Naphthaldehyde + NADH + H+ (R06917, EC 1.1.1.1). Catalysed by S-(hydroxymethyl)glutathione dehydrogenase / alcohol dehydrogenase: RGI145_06625, RGI145_23265; alcohol dehydrogenase, propanol-preferring: RGI145_19010.
- (2-Naphthyl)methanol <=> 2-Naphthaldehyde. (2-Naphthyl)methanol + NAD+ <=> 2-Naphthaldehyde + NADH + H+ (R06927, EC 1.1.1.1). Catalysed by S-(hydroxymethyl)glutathione dehydrogenase / alcohol dehydrogenase: RGI145_06625, RGI145_23265; alcohol dehydrogenase, propanol-preferring: RGI145_19010.
- Phenylacetonitrile <=> 2-Phenylacetamide. Phenylacetonitrile + H2O <=> 2-Phenylacetamide (R07854, EC 4.2.1.84). Catalysed by nitrile hydratase subunit alpha: RGI145_12625; nitrile hydratase subunit beta: RGI145_12630, RGI145_12635.
- 2-Phenylacetamide <=> Phenylacetic acid. 2-Phenylacetamide + H2O <=> Phenylacetic acid + Ammonia (R02540, EC 3.5.1.4). Catalysed by amidase: RGI145_05845, RGI145_05860, RGI145_18365.
- alpha-Oxo-benzeneacetic acid <=> Benzaldehyde. alpha-Oxo-benzeneacetic acid <=> Benzaldehyde + CO2 (R01764, EC 4.1.1.7). Catalysed by benzoylformate decarboxylase: RGI145_18140.
- Bromoxynil <=> 3,5-Dibromo-4-hydroxybenzamide. Bromoxynil + H2O <=> 3,5-Dibromo-4-hydroxybenzamide (R07780, EC 4.2.1.84). Catalysed by nitrile hydratase subunit alpha: RGI145_12625; nitrile hydratase subunit beta: RGI145_12630, RGI145_12635.
- Benzonitrile <=> Benzamide. Benzonitrile + H2O <=> Benzamide (R05596, EC 4.2.1.84). Catalysed by nitrile hydratase subunit alpha: RGI145_12625; nitrile hydratase subunit beta: RGI145_12630, RGI145_12635.
- Benzamide <=> Benzoate. Benzamide + H2O <=> Benzoate + Ammonia (R05590, EC 3.5.1.4). Catalysed by amidase: RGI145_05845, RGI145_05860, RGI145_18365.
- 2-Fluorobenzoate <=> 2-Fluorocyclohexadiene-cis,cis-1,2-diol-1-carboxylate. 2-Fluorobenzoate + NADH + H+ + Oxygen <=> 2-Fluorocyclohexadiene-cis,cis-1,2-diol-1-carboxylate + NAD+ (R08100, EC 1.14.12.10). Catalysed by benzoate/toluate 1,2-dioxygenase subunit alpha: RGI145_20880; benzoate/toluate 1,2-dioxygenase subunit beta: RGI145_20875; benzoate/toluate 1,2-dioxygenase reductase component: RGI145_20870.
- 2-Fluorobenzoate <=> 6-Fluorocyclohexadiene-cis,cis-1,2-diol-1-carboxylate. 2-Fluorobenzoate + NADH + H+ + Oxygen <=> 6-Fluorocyclohexadiene-cis,cis-1,2-diol-1-carboxylate + NAD+ (R08101, EC 1.14.12.10). Catalysed by benzoate/toluate 1,2-dioxygenase subunit alpha: RGI145_20880; benzoate/toluate 1,2-dioxygenase subunit beta: RGI145_20875; benzoate/toluate 1,2-dioxygenase reductase component: RGI145_20870.
- 3-Fluorocatechol <=> 2-Fluoro-cis,cis-muconate. 3-Fluorocatechol + Oxygen <=> 2-Fluoro-cis,cis-muconate (R08114, EC 1.13.11.1). Catalysed by catechol 1,2-dioxygenase: RGI145_20860.
- 5-Fluoromuconolactone <=> 2-Maleylacetate. 5-Fluoromuconolactone + H2O <=> 2-Maleylacetate + Hydrofluoric acid (R08120, EC 3.1.1.45). Catalysed by carboxymethylenebutenolidase: RGI145_02770, RGI145_03180, RGI145_04485, RGI145_10510.
- 4-Fluorocatechol <=> 3-Fluoro-cis,cis-muconate. 4-Fluorocatechol + Oxygen <=> 3-Fluoro-cis,cis-muconate (R08115, EC 1.13.11.1). Catalysed by catechol 1,2-dioxygenase: RGI145_20860.
- 3-Fluoro-cis,cis-muconate <=> 4-Fluoromuconolactone (R08116, EC 5.5.1.1). Catalysed by muconate cycloisomerase: RGI145_05910, RGI145_20855.
- 4-Fluoromuconolactone <=> 2-Maleylacetate. 4-Fluoromuconolactone + H2O <=> 2-Maleylacetate + Hydrofluoric acid (R08121, EC 3.1.1.45). Catalysed by carboxymethylenebutenolidase: RGI145_02770, RGI145_03180, RGI145_04485, RGI145_10510.
- 3-Fluorobenzoate <=> 3-Fluorocyclohexadiene-cis,cis-1,2-diol-1-carboxylate. 3-Fluorobenzoate + NADH + Oxygen + H+ <=> 3-Fluorocyclohexadiene-cis,cis-1,2-diol-1-carboxylate + NAD+ (R08108, EC 1.14.12.10). Catalysed by benzoate/toluate 1,2-dioxygenase subunit alpha: RGI145_20880; benzoate/toluate 1,2-dioxygenase subunit beta: RGI145_20875; benzoate/toluate 1,2-dioxygenase reductase component: RGI145_20870.
- 3-Fluorocyclohexadiene-cis,cis-1,2-diol-1-carboxylate <=> 3-Fluorocatechol. 3-Fluorocyclohexadiene-cis,cis-1,2-diol-1-carboxylate + NAD+ <=> 3-Fluorocatechol + NADH + CO2 + H+ (R08111, EC 1.3.1.25). Catalysed by dihydroxycyclohexadiene carboxylate dehydrogenase: benD.
- 3-Fluorobenzoate <=> 5-Fluorocyclohexadiene-cis,cis-1,2-diol-1-carboxylate. 3-Fluorobenzoate + NADH + H+ + Oxygen <=> 5-Fluorocyclohexadiene-cis,cis-1,2-diol-1-carboxylate + NAD+ (R08109, EC 1.14.12.10). Catalysed by benzoate/toluate 1,2-dioxygenase subunit alpha: RGI145_20880; benzoate/toluate 1,2-dioxygenase subunit beta: RGI145_20875; benzoate/toluate 1,2-dioxygenase reductase component: RGI145_20870.
- 5-Fluorocyclohexadiene-cis,cis-1,2-diol-1-carboxylate <=> 4-Fluorocatechol. 5-Fluorocyclohexadiene-cis,cis-1,2-diol-1-carboxylate + NAD+ <=> 4-Fluorocatechol + NADH + CO2 + H+ (R08112, EC 1.3.1.25). Catalysed by dihydroxycyclohexadiene carboxylate dehydrogenase: benD.
- 4-Fluorobenzoate <=> 4-Fluorocyclohexadiene-cis,cis-1,2-diol-1-carboxylate. 4-Fluorobenzoate + NADH + H+ + Oxygen <=> 4-Fluorocyclohexadiene-cis,cis-1,2-diol-1-carboxylate + NAD+ (R08110, EC 1.14.12.10). Catalysed by benzoate/toluate 1,2-dioxygenase subunit alpha: RGI145_20880; benzoate/toluate 1,2-dioxygenase subunit beta: RGI145_20875; benzoate/toluate 1,2-dioxygenase reductase component: RGI145_20870.
- 4-Fluorocyclohexadiene-cis,cis-1,2-diol-1-carboxylate <=> 4-Fluorocatechol. 4-Fluorocyclohexadiene-cis,cis-1,2-diol-1-carboxylate + NAD+ <=> 4-Fluorocatechol + NADH + CO2 + H+ (R08113, EC 1.3.1.25). Catalysed by dihydroxycyclohexadiene carboxylate dehydrogenase: benD.
- L-Fucose <=> L-Fucono-1,5-lactone. L-Fucose + NAD+ <=> L-Fucono-1,5-lactone + NADH + H+ (R08926, EC 1.1.1.122). Catalysed by D-threo-aldose 1-dehydrogenase: RGI145_06150, RGI145_18530, RGI145_20040.
- L-Fucono-1,5-lactone <=> L-Fuconate. L-Fucono-1,5-lactone + H2O <=> L-Fuconate (R10689, EC 3.1.1.120). Catalysed by L-fucono-1,5-lactonase: RGI145_20045.
- 2-Dehydro-3-deoxy-L-fuconate <=> 2,4-Diketo-3-deoxy-L-fuconate. 2-Dehydro-3-deoxy-L-fuconate + NAD+ <=> 2,4-Diketo-3-deoxy-L-fuconate + NADH + H+ (R10690, EC 1.1.1.434). Catalysed by 2-dehydro-3-deoxy-L-fuconate 4-dehydrogenase: RGI145_16205.
- Tetrachlorocatechol <=> Tetrachloro-cis,cis-muconate. Tetrachlorocatechol + Oxygen <=> Tetrachloro-cis,cis-muconate (R09134, EC 1.13.11.1). Catalysed by catechol 1,2-dioxygenase: RGI145_20860.
- 2,3,5-Trichlorodienelactone <=> 2,3,5-Trichloromaleylacetate. 2,3,5-Trichlorodienelactone + H2O <=> 2,3,5-Trichloromaleylacetate (R09136, EC 3.1.1.45). Catalysed by carboxymethylenebutenolidase: RGI145_02770, RGI145_03180, RGI145_04485, RGI145_10510.
- 3-Chloro-2-methyldienelactone <=> 3-Chloro-2-methylmaleylacetate. 3-Chloro-2-methyldienelactone + H2O <=> 3-Chloro-2-methylmaleylacetate (R09220, EC 3.1.1.45). Catalysed by carboxymethylenebutenolidase: RGI145_02770, RGI145_03180, RGI145_04485, RGI145_10510.
- 2-Chloro-5-methyl-cis-dienelactone <=> 2-Chloro-5-methylmaleylacetate. 2-Chloro-5-methyl-cis-dienelactone + H2O <=> 2-Chloro-5-methylmaleylacetate (R09222, EC 3.1.1.45). Catalysed by carboxymethylenebutenolidase: RGI145_02770, RGI145_03180, RGI145_04485, RGI145_10510.
- Gallate <=> (1E)-4-Oxobut-1-ene-1,2,4-tricarboxylate. Gallate + Oxygen <=> (1E)-4-Oxobut-1-ene-1,2,4-tricarboxylate (R09565, EC 1.13.11.57). Catalysed by gallate dioxygenase: RGI145_21125.
- Ethanol <=> Acetaldehyde. Ethanol + Ubiquinone <=> Acetaldehyde + Ubiquinol (R09479, EC 1.1.5.5). Catalysed by alcohol dehydrogenase (quinone), cytochrome c subunit: RGI145_21870.
- (R)-Lactate <=> Methylglyoxal. (R)-Lactate <=> Methylglyoxal + H2O (R09796, EC 4.2.1.130). Catalysed by D-lactate dehydratase / protein deglycase: RGI145_16655.
- 1D-chiro-Inositol <=> 1-Keto-D-chiro-inositol. 1D-chiro-Inositol + NAD+ <=> 1-Keto-D-chiro-inositol + NADH + H+ (R09951, EC 1.1.1.369). Catalysed by myo-inositol 2-dehydrogenase / D-chiro-inositol 1-dehydrogenase: RGI145_21965, RGI145_22215.
- Methanesulfonic acid <=> Sulfite. Methanesulfonic acid + Reduced FMN + Oxygen <=> FMN + Sulfite + H2O + Formaldehyde (R10206, EC 1.14.14.34, 1.14.14.5). Catalysed by alkanesulfonate monooxygenase: RGI145_13940, RGI145_18440, RGI145_20315, RGI145_20460.
- Resorcinol <=> Benzene-1,2,4-triol. Resorcinol + FADH2 + Oxygen <=> Benzene-1,2,4-triol + FAD + H2O (R11348, EC 1.14.14.27). Catalysed by resorcinol 4-hydroxylase (FADH2): RGI145_20905.
- 3,24-Dioxocholest-4-en-26-oyl-CoA <=> 3-Oxochol-4-en-24-oyl-CoA. 3,24-Dioxocholest-4-en-26-oyl-CoA + CoA <=> 3-Oxochol-4-en-24-oyl-CoA + Propanoyl-CoA (R13467, EC 2.3.1.16). Catalysed by acetyl-CoA acyltransferase: RGI145_00225, RGI145_00960.
- 3,22-Dioxochol-4-en-24-oyl-CoA <=> 3-Oxopregnene-20-carboxyl-CoA. 3,22-Dioxochol-4-en-24-oyl-CoA + CoA <=> 3-Oxopregnene-20-carboxyl-CoA + Acetyl-CoA (R13471, EC 2.3.1.16). Catalysed by acetyl-CoA acyltransferase: RGI145_00225, RGI145_00960.
- 3-[(3aS,4S,5R,7aS)-5-Hydroxy-7a-methyl-1-oxooctahydro-1H-inden-4-yl]-3-oxopropanoyl-CoA <=> (3aS,4S,5R,7aS)-5-Hydroxy-7a-methyl-1-oxooctahydro-1H-indene-4-carboxyl-CoA + Acetyl-CoA. 3-[(3aS,4S,5R,7aS)-5-Hydroxy-7a-methyl-1-oxooctahydro-1H-inden-4-yl]-3-oxopropanoyl-CoA + CoA <=> (3aS,4S,5R,7aS)-5-Hydroxy-7a-methyl-1-oxooctahydro-1H-indene-4-carboxyl-CoA + Acetyl-CoA (R13479, EC 2.3.1.16). Catalysed by acetyl-CoA acyltransferase: RGI145_00225, RGI145_00960.
- 9-Carboxy-6-methyl-3,7-dioxononanoyl-CoA <=> 7-Carboxy-4-methyl-5-oxoheptanoyl-CoA. 9-Carboxy-6-methyl-3,7-dioxononanoyl-CoA + CoA <=> 7-Carboxy-4-methyl-5-oxoheptanoyl-CoA + Acetyl-CoA (R13483, EC 2.3.1.16). Catalysed by acetyl-CoA acyltransferase: RGI145_00225, RGI145_00960.

## Other genes on the map
- RGI145_20050: fucose-binding protein [K02431; EC 5.1.3.29]
- RGI145_05180: 2Fe-2S ferredoxin [K04755]
- RGI145_19910: p-hydroxycinnamoyl CoA hydratase/lyase [K18383; EC 4.1.2.61]
- RGI145_19255: 3-keto-5-aminohexanoate cleavage protein [K27848; EC 2.3.1.318]

## Modules complete in this genome
- Pentose phosphate pathway, non-oxidative phase, fructose-6P => ribose-5P (M00007)
- Entner-Doudoroff pathway, glucose-6P => glyceraldehyde-3P + pyruvate (M00008)
- Assimilatory nitrate reduction, nitrate => ammonia (M00531)
- Benzoate degradation, benzoate => catechol / methylbenzoate => methylcatechol (M00551)
- Catechol ortho-cleavage, catechol => 3-oxoadipate (M00568)
- Phosphate acetyltransferase-acetate kinase pathway, acetyl-CoA => acetate (M00579)
- CAM (Crassulacean acid metabolism), dark (M00168)
- CAM (Crassulacean acid metabolism), light (M00169)
